Pathway: Nitrogen cycle - Tsukamurella tyrosinosolvens
KEGG pathway tsm01310
Organism: Tsukamurella tyrosinosolvens (Prokaryotes > Bacteria > Actinomycetota > Tsukamurella)
The steps and any description are KEGG's general ones. This genome's genes are matched to them by orthology.
Class: Pathway map

This map is essentially the same as map00910 Nitrogen metabolism, but an emphasis here is how chemical compounds are transformed as a biogeochemical cycle and how different microorganisms are involved in specific transformation processes represented by KEGG module M numbers. They include: nitrogen fixation of converting atmospheric nitrogen to ammonia by diazotrophs, such as Rhizobium and Klebsiella, nitrification or oxidation of ammonia to nitrite and nitrate by denitrifying bacteria, such as Nitrosospira, denitrification or reduction of nitrate ultimately to molecular nitrogen by denitrifying bacteria, such as Pseudomonas, dissimilatory nitrate reduction from nitrate to ammonia by many bacteria including Enterobacteria, and annamox or anaerobic ammonium oxidation for conversion of nitrite and ammonium ion directly to molecular nitrogen by certain Planctomycetota. In the nitrogen cycle, eukaryotes are involved only in the energy-consuming assimilatory nitrate reduction. More details of organism groups responsible for each transformation step can be viewed from Taxonomy mapping.

Reactions:
- Nitrite => Ammonia. Ammonia + 3 NAD+ + 2 H2O <=> Nitrite + 3 NADH + 3 H+ (R00787, EC 1.7.1.15). Catalysed by nitrite reductase (NADH) large subunit: ASU32_07835; nitrite reductase (NADH) small subunit: ASU32_07830.
